One subsystem of blankName (saracardoso/Metabolic_Models), a genome-scale metabolic model of Homo sapiens: 4034 reactions and 586 genes (part 11 of 21).

1685. MAR06247
   prostaglandin F2alpha [extracellular] -> prostaglandin F2alpha [cytosol]
   Genes: SLC22A2 or SLC22A3 or SLCO2A1 or SLC22A1
   Evidence: PMID 12883891, 12856180, 11023036, 1554704, 18021224, 4553030, 793184, 8725559, 8781017, 12739169

1686. MAR06252
   20-hydroxy-arachidonate [cytosol] -> 20-hydroxy-arachidonate [extracellular]
   Evidence: PMID 12883891, 12856180, 11023036, 1554704, 18021224, 4553030, 793184, 8725559, 8781017, 12739169 Closed in the default model.

1687. MAR06266
   prostaglandin D2 [extracellular] -> prostaglandin D2 [cytosol]
   Genes: SLCO2A1
   Evidence: PMID 12883891, 12856180, 11023036, 1554704, 18021224, 4553030, 793184, 8725559, 8781017, 12739169 Closed in the default model.

1688. MAR06406
   ATP [cytosol] + H2O [cytosol] + lipoic acid [extracellular] + 2 Na+ [extracellular] -> ADP [cytosol] + H+ [cytosol] + lipoic acid [cytosol] + 2 Na+ [cytosol] + Pi [cytosol]
   Genes: SLC5A6
   Evidence: PMID 16415531

1689. MAR06424
   alpha-tocotrienol [cytosol] <-> alpha-tocotrienol [extracellular]

1690. MAR06439
   gamma-tocotrienol [extracellular] -> gamma-tocotrienol [cytosol] Closed in the default model.

1691. MAR06440
   gamma-tocotrienol [cytosol] -> gamma-tocotrienol [endoplasmic reticulum] Closed in the default model.

1692. MAR06462
   gamma-tocopherol [cytosol] <-> gamma-tocopherol [extracellular]

1693. MAR06474
   alpha-tocopherol [cytosol] <-> alpha-tocopherol [extracellular]
   Genes: NPC1L1 and SCARB1

1694. MAR06512
   FAD [cytosol] <-> FAD [extracellular]
   Genes: MTREX or PHPT1 or MTMR1 or PLPP1 or TRNT1 or MTMR2 or SGPP1 or MTMR6 or PLPP2 or PLPP3 or SGPP2
   Evidence: PMID 14977409, 17466261

1695. MAR06516
   hydrogen-cyanide [cytosol] <-> hydrogen-cyanide [extracellular]

1696. MAR06628
   retinol [extracellular] -> retinol [cytosol]
   Genes: (RBP1 and STRA6 and RBP4) or (RBP2 and STRA6 and RBP4)

1697. MAR06629
   retinol [cytosol] <-> retinol [endoplasmic reticulum]

1698. MAR07109
   benzo[a]pyrene [extracellular] -> benzo[a]pyrene [cytosol] Closed in the default model.

1699. MAR07111
   naphthalene [extracellular] -> naphthalene [cytosol] Closed in the default model.

1700. MAR07113
   aflatoxin B1 [extracellular] -> aflatoxin B1 [cytosol] Closed in the default model.

1701. MAR07115
   trichloroethene [extracellular] -> trichloroethene [cytosol] Closed in the default model.

1702. MAR07117
   bromobenzene [extracellular] -> bromobenzene [cytosol] Closed in the default model.

1703. MAR07119
   7,12-dimethylbenz[a]anthracene [extracellular] -> 7,12-dimethylbenz[a]anthracene [cytosol] Closed in the default model.

1704. MAR07121
   4-(n-nitrosomethylamino)-1-(3-pyridyl)-1-butanone [extracellular] -> 4-(n-nitrosomethylamino)-1-(3-pyridyl)-1-butanone [cytosol]

1705. MAR07123
   1-nitronaphthalene [extracellular] -> 1-nitronaphthalene [cytosol] Closed in the default model.

1706. MAR07125
   1,1-dichloroethylene [extracellular] -> 1,1-dichloroethylene [cytosol] Closed in the default model.

1707. MAR07127
   1,2-dibromoethane [extracellular] -> 1,2-dibromoethane [cytosol] Closed in the default model.

1708. MAR07223
   heparan sulfate proteoglycan [Golgi apparatus] -> heparan sulfate proteoglycan [extracellular]

1709. MAR07224
   heparan sulfate proteoglycan [extracellular] -> heparan sulfate proteoglycan [lysosome]

1710. MAR07253
   xylitol [cytosol] <-> xylitol [extracellular]

1711. MAR07372
   keratan sulfate I [Golgi apparatus] -> keratan sulfate I [extracellular]

1712. MAR07374
   keratan sulfate I [extracellular] -> keratan sulfate I [lysosome]

1713. MAR07453
   keratan sulfate II (core 2-linked) [Golgi apparatus] -> keratan sulfate II (core 2-linked) [extracellular]

1714. MAR07454
   keratan sulfate II (core 2-linked) [extracellular] -> keratan sulfate II (core 2-linked) [lysosome]

1715. MAR07482
   keratan sulfate II (core 4-linked) [Golgi apparatus] -> keratan sulfate II (core 4-linked) [extracellular]

1716. MAR07483
   keratan sulfate II (core 4-linked) [extracellular] -> keratan sulfate II (core 4-linked) [lysosome]

1717. MAR07499
   chondroitin sulfate A (GalNAc4S-GlcA) proteoglycan [Golgi apparatus] -> chondroitin sulfate A (GalNAc4S-GlcA) proteoglycan [extracellular]
   Genes: SLC29A2

1718. MAR07500
   chondroitin sulfate A (GalNAc4S-GlcA) proteoglycan [extracellular] -> chondroitin sulfate A (GalNAc4S-GlcA) proteoglycan [lysosome]

1719. MAR07511
   chondroitin sulfate B - dermatan sulfate (IdoA2S-GalNAc4S) proteoglycan [Golgi apparatus] -> chondroitin sulfate B - dermatan sulfate (IdoA2S-GalNAc4S) proteoglycan [extracellular]

1720. MAR07512
   chondroitin sulfate B - dermatan sulfate (IdoA2S-GalNAc4S) proteoglycan [extracellular] -> chondroitin sulfate B - dermatan sulfate (IdoA2S-GalNAc4S) proteoglycan [lysosome]

1721. MAR07523
   chondroitin sulfate C (GalNAc6S-GlcA) proteoglycan [Golgi apparatus] -> chondroitin sulfate C (GalNAc6S-GlcA) proteoglycan [extracellular]

1722. MAR07524
   chondroitin sulfate C (GalNAc6S-GlcA) proteoglycan [extracellular] -> chondroitin sulfate C (GalNAc6S-GlcA) proteoglycan [lysosome]

1723. MAR07539
   chondroitin sulfate D (GlcNAc6S-GlcA2S) proteoglycan [Golgi apparatus] -> chondroitin sulfate D (GlcNAc6S-GlcA2S) proteoglycan [extracellular]

1724. MAR07540
   chondroitin sulfate D (GlcNAc6S-GlcA2S) proteoglycan [extracellular] -> chondroitin sulfate D (GlcNAc6S-GlcA2S) proteoglycan [lysosome]

1725. MAR07555
   chondroitin sulfate E (GalNAc4,6diS-GlcA) proteoglycan [Golgi apparatus] -> chondroitin sulfate E (GalNAc4,6diS-GlcA) proteoglycan [extracellular]

1726. MAR07556
   chondroitin sulfate E (GalNAc4,6diS-GlcA) proteoglycan [extracellular] -> chondroitin sulfate E (GalNAc4,6diS-GlcA) proteoglycan [lysosome]

1727. MAR07579
   PA6 [Golgi apparatus] -> PA6 [extracellular] Closed in the default model.

1728. MAR07581
   PA6 [extracellular] -> PA6 [lysosome]

1729. MAR07583
   n2m2nmasn [Golgi apparatus] <-> n2m2nmasn [extracellular]

1730. MAR07584
   n2m2nmasn [extracellular] -> n2m2nmasn [lysosome]

1731. MAR07608
   2-acetyl-1-alkyl-sn-glycero-3-phosphocholine [cytosol] <-> 2-acetyl-1-alkyl-sn-glycero-3-phosphocholine [extracellular]

1732. MAR07609
   1-organyl-2-lyso-sn-glycero-3-phosphocholine [cytosol] <-> 1-organyl-2-lyso-sn-glycero-3-phosphocholine [extracellular]

1733. MAR07634
   3 5-hydroxy-L-tryptophan [cytosol] + 2 ATP [cytosol] + 2 H2O [cytosol] -> 3 5-hydroxy-L-tryptophan [extracellular] + 2 ADP [cytosol] + 2 H+ [cytosol] + 2 Pi [cytosol]
   Genes: SLC18A1 or SLC18A2

1734. MAR07635
   3 adrenaline [cytosol] + 2 ATP [cytosol] + 2 H2O [cytosol] -> 2 ADP [cytosol] + 3 adrenaline [extracellular] + 2 H+ [cytosol] + 2 Pi [cytosol]
   Genes: SLC18A1 or SLC18A2

1735. MAR07679
   1-methylnicotinamide [cytosol] + ATP [cytosol] + H2O [cytosol] -> 1-methylnicotinamide [extracellular] + ADP [cytosol] + H+ [cytosol] + Pi [cytosol]

1736. MAR07680
   cys-gly [extracellular] + 2 H+ [extracellular] -> cys-gly [cytosol] + 2 H+ [cytosol]
   Genes: SLC15A1 or SLC15A2 Closed in the default model.

1737. MAR07690
   PNP [cytosol] -> PNP [extracellular] Closed in the default model.

1738. MAR07691
   ATP [cytosol] + cAMP [cytosol] + H2O [cytosol] -> ADP [cytosol] + cAMP [extracellular] + H+ [cytosol] + Pi [cytosol]
   Genes: ABCC5 or ABCC11 or ABCC4

1739. MAR07692
   ATP [cytosol] + cGMP [cytosol] + H2O [cytosol] -> ADP [cytosol] + cGMP [extracellular] + H+ [cytosol] + Pi [cytosol]
   Genes: ABCC5 or ABCC11 or ABCC4

1740. MAR07735
   heme [cytosol] -> heme [extracellular]
   Genes: SLC46A1
   Evidence: PMID 17129779 Closed in the default model.

1741. MAR07774
   NAD+ [cytosol] -> NAD+ [extracellular]

1742. MAR07781
   ADP [cytosol] -> ADP [extracellular]

1743. MAR07787
   CTP [cytosol] -> CTP [extracellular] Closed in the default model.

1744. MAR07798
   CO [cytosol] <-> CO [extracellular]

1745. MAR07896
   ethanolamine [cytosol] <-> ethanolamine [extracellular]

1746. MAR07898
   ITP [cytosol] <-> ITP [extracellular]

1747. MAR07900
   dITP [cytosol] <-> dITP [extracellular]

1748. MAR07903
   malonate [cytosol] -> malonate [extracellular] Closed in the default model.

1749. MAR07904
   Na+ [extracellular] + selenate [extracellular] -> Na+ [cytosol] + selenate [cytosol]
   Genes: SLC13A1

1750. MAR07905
   ADP-ribose [cytosol] <-> ADP-ribose [extracellular]
   Genes: CD38

1751. MAR07906
   dihydroneopterin [cytosol] -> dihydroneopterin [extracellular] Closed in the default model.

1752. MAR07961
   6beta-hydroxytestosterone [cytosol] -> 6beta-hydroxytestosterone [extracellular] Closed in the default model.

1753. MAR07964
   ATP [cytosol] + estrone-glucuronide [cytosol] + H2O [cytosol] -> ADP [cytosol] + estrone-glucuronide [extracellular] + H+ [cytosol] + Pi [cytosol]
   Genes: ABCC3

1754. MAR07967
   androsterone-glucuronide [cytosol] + ATP [cytosol] + H2O [cytosol] -> ADP [cytosol] + androsterone-glucuronide [extracellular] + H+ [cytosol] + Pi [cytosol]
   Genes: ABCC1

1755. MAR07975
   5alpha-dihydrotestosterone-sulfate [cytosol] <-> 5alpha-dihydrotestosterone-sulfate [extracellular]

1756. MAR07979
   testosterone sulfate [cytosol] -> testosterone sulfate [extracellular] Closed in the default model.

1757. MAR07982
   ATP [cytosol] + etiocholan-3alpha-ol-17-one 3-glucuronide [cytosol] + H2O [cytosol] -> ADP [cytosol] + etiocholan-3alpha-ol-17-one 3-glucuronide [extracellular] + H+ [cytosol] + Pi [cytosol]
   Genes: ABCC1

1758. MAR07986
   16-glucuronide-estriol [cytosol] + ATP [cytosol] + H2O [cytosol] -> 16-glucuronide-estriol [extracellular] + ADP [cytosol] + H+ [cytosol] + Pi [cytosol]
   Genes: ABCC1

1759. MAR07990
   5alpha-dihydrotestosterone-glucuronide [cytosol] + ATP [cytosol] + H2O [cytosol] -> 5alpha-dihydrotestosterone-glucuronide [extracellular] + ADP [cytosol] + H+ [cytosol] + Pi [cytosol]
   Genes: ABCC1

1760. MAR07994
   vitamin D2 [cytosol] <-> vitamin D2 [extracellular]

1761. MAR07997
   25-hydroxyvitamin D2 [cytosol] <-> 25-hydroxyvitamin D2 [extracellular]

1762. MAR08010
   calcidiol [cytosol] <-> calcidiol [extracellular]

1763. MAR08023
   [protein]-L-lysine [cytosol] -> [protein]-L-lysine [extracellular] Closed in the default model.

1764. Peptide (Lysine) Nuclear Transport via Diffusion, EC 3.1.4.17
   [protein]-L-lysine [extracellular] -> [protein]-L-lysine [nucleus] Closed in the default model.

1765. MAR08024
   [protein]-L-lysine [cytosol] <-> [protein]-L-lysine [nucleus]

1766. MAR08031
   debrisoquin [cytosol] <-> debrisoquin [extracellular]
   Genes: SLC22A2

1767. MAR08033
   4-hydroxy-debrisoquine [cytosol] <-> 4-hydroxy-debrisoquine [extracellular]

1768. MAR08035
   4-nitrocatechol [cytosol] -> 4-nitrocatechol [extracellular] Closed in the default model.

1769. MAR08039
   coumarin [cytosol] -> coumarin [extracellular] Closed in the default model.

1770. MAR08041
   umbelliferone [cytosol] -> umbelliferone [extracellular] Closed in the default model.

1771. MAR08042
   antipyrine [cytosol] <-> antipyrine [extracellular]

1772. MAR08044
   edaravone [cytosol] <-> edaravone [extracellular]

1773. MAR08045
   omeprazole [cytosol] <-> omeprazole [extracellular]

1774. MAR08047
   5-hydroxy-omeprazole [cytosol] <-> 5-hydroxy-omeprazole [extracellular]

1775. MAR08048
   paclitaxel [cytosol] -> paclitaxel [extracellular] Closed in the default model.

1776. MAR08050
   6-hydroxypaclitaxel [cytosol] -> 6-hydroxypaclitaxel [extracellular] Closed in the default model.

1777. MAR08051
   tolbutamide [cytosol] -> tolbutamide [extracellular] Closed in the default model.

1778. MAR08053
   4-hydroxy-tolbutamide [cytosol] -> 4-hydroxy-tolbutamide [extracellular] Closed in the default model.

1779. MAR08054
   nifedipine [cytosol] -> nifedipine [extracellular] Closed in the default model.

1780. MAR08056
   hydroxy-nifedipine [cytosol] -> hydroxy-nifedipine [extracellular] Closed in the default model.

1781. MAR08057
   ebastine [cytosol] -> ebastine [extracellular] Closed in the default model.

1782. MAR08061
   hydroxylated-ebastine [cytosol] -> hydroxylated-ebastine [extracellular] Closed in the default model.

1783. MAR08073
   deoxyribose [cytosol] -> deoxyribose [extracellular] Closed in the default model.

1784. MAR08079
   2-methylcitrate [cytosol] <-> 2-methylcitrate [extracellular]

1785. MAR08080
   3,4-dihydroxyphenylethyleneglycol [cytosol] <-> 3,4-dihydroxyphenylethyleneglycol [extracellular]

1786. MAR08095
   norepinephrine sulfate [cytosol] -> norepinephrine sulfate [extracellular]

1787. MAR08101
   4-nitrophenyl-sulfate [cytosol] -> 4-nitrophenyl-sulfate [extracellular] Closed in the default model.

1788. MAR08103
   4-pyridoxate [cytosol] + ATP [cytosol] + H2O [cytosol] -> 4-pyridoxate [extracellular] + ADP [cytosol] + H+ [cytosol] + Pi [cytosol]

1789. MAR08104
   5-alpha-dihydrotestosterone [cytosol] <-> 5-alpha-dihydrotestosterone [extracellular]

1790. MAR08154
   gal-glcnac-gal-globoside [cytosol] <-> gal-glcnac-gal-globoside [extracellular]

1791. MAR08158
   sialyl(1,3)-sialyl(2,6)-galactosylgloboside [cytosol] -> sialyl(1,3)-sialyl(2,6)-galactosylgloboside [extracellular] Closed in the default model.

1792. MAR08161
   sialyl(2,3)-sialyl(2,6)-galactosylgloboside [cytosol] -> sialyl(2,3)-sialyl(2,6)-galactosylgloboside [extracellular] Closed in the default model.

1793. MAR08164
   disialylgalactosylgloboside [cytosol] <-> disialylgalactosylgloboside [extracellular]

1794. MAR08214
   digalactosylceramidesulfate [cytosol] <-> digalactosylceramidesulfate [extracellular]

1795. MAR08223
   fucosyl-galactosylgloboside [cytosol] -> fucosyl-galactosylgloboside [extracellular] Closed in the default model.

1796. MAR08225
   acetyl-CoA [cytosol] <-> acetyl-CoA [Golgi apparatus]
   Genes: SLC33A1

1797. MAR08229
   9-O-acetylated-GD3 [cytosol] <-> 9-O-acetylated-GD3 [extracellular]

1798. MAR08231
   9-O-acetylated-GT3 [cytosol] <-> 9-O-acetylated-GT3 [extracellular]

1799. MAR08240
   sphinganine-1-phosphate [cytosol] <-> sphinganine-1-phosphate [extracellular]

1800. MAR08247
   sphingosylphosphorylcholine [cytosol] -> sphingosylphosphorylcholine [extracellular] Closed in the default model.

1801. MAR08253
   galgalgalthcrm heparan sulfate [cytosol] <-> galgalgalthcrm heparan sulfate [extracellular]

1802. MAR08266
   fucacgalfucgalacglcgalgluside heparan sulfate [cytosol] -> fucacgalfucgalacglcgalgluside heparan sulfate [extracellular] Closed in the default model.

1803. MAR08270
   fucgalfucgalacglcgalgluside heparan sulfate [cytosol] -> fucgalfucgalacglcgalgluside heparan sulfate [extracellular] Closed in the default model.

1804. MAR08273
   glycolipid [cytosol] -> glycolipid [extracellular] Closed in the default model.

1805. MAR08283
   galfuc12gal14acglcgalgluside heparan sulfate [cytosol] -> galfuc12gal14acglcgalgluside heparan sulfate [extracellular] Closed in the default model.

1806. MAR08290
   type III A glycolipid [cytosol] <-> type III A glycolipid [extracellular]

1807. MAR08297
   type IIIAb [cytosol] <-> type IIIAb [extracellular]

1808. MAR08300
   galfucgalacglcgal14acglcgalgluside heparan sulfate [cytosol] -> galfucgalacglcgal14acglcgalgluside heparan sulfate [extracellular] Closed in the default model.

1809. MAR08304
   galgalfucfucgalacglcgalacglcgal14acglcgalgluside heparan sulfate [cytosol] <-> galgalfucfucgalacglcgalacglcgal14acglcgalgluside heparan sulfate [extracellular]

1810. MAR08311
   fucfucfucgalacglc13galacglcgal14acglcgalgluside heparan sulfate [cytosol] <-> fucfucfucgalacglc13galacglcgal14acglcgalgluside heparan sulfate [extracellular]

1811. MAR08313
   fucfuc132galacglcgal14acglcgalgluside heparan sulfate [cytosol] -> fucfuc132galacglcgal14acglcgalgluside heparan sulfate [extracellular] Closed in the default model.

1812. MAR08315
   fucfucfucgalacglcgal14acglcgalgluside heparan sulfate [cytosol] -> fucfucfucgalacglcgal14acglcgalgluside heparan sulfate [extracellular] Closed in the default model.

1813. MAR08321
   IV3Neu5Ac,III4Fuc-Lc4Cer [cytosol] <-> IV3Neu5Ac,III4Fuc-Lc4Cer [extracellular]

1814. MAR08324
   lacto-N-fucopentaosyl-III-ceramide [cytosol] -> lacto-N-fucopentaosyl-III-ceramide [extracellular] Closed in the default model.

1815. MAR08329
   3,8-LD1 [cytosol] <-> 3,8-LD1 [extracellular]

1816. MAR08336
   III3Fuc-nLc6Cer [cytosol] -> III3Fuc-nLc6Cer [extracellular] Closed in the default model.

1817. MAR08339
   VI3NeuAc-nLc6Cer [cytosol] -> VI3NeuAc-nLc6Cer [extracellular] Closed in the default model.

1818. MAR08340
   L-arabinose [cytosol] <-> L-arabinose [extracellular]

1819. MAR08343
   L-arabitol [cytosol] -> L-arabitol [extracellular]

1820. MAR08374
   chitin-component [cytosol] -> chitin-component [extracellular] Closed in the default model.

1821. MAR08408
   H2O2 [cytosol] <-> H2O2 [extracellular]

1822. MAR08420
   2,6-dimethylheptanoyl-carnitine [cytosol] -> 2,6-dimethylheptanoyl-carnitine [extracellular] Closed in the default model.

1823. MAR08520
   1-alkyl-2-lysoglycerol-3-phosphocholine [cytosol] -> 1-alkyl-2-lysoglycerol-3-phosphocholine [extracellular] Closed in the default model.

1824. MAR08536
   tyramine-O-sulfate [cytosol] -> tyramine-O-sulfate [extracellular] Closed in the default model.

1825. MAR08567
   maltodecaose [cytosol] -> maltodecaose [extracellular] Closed in the default model.

1826. MAR08586
   maltose [cytosol] <-> maltose [extracellular]
   Genes: SLC2A3

1827. MAR08593
   androsterone [cytosol] <-> androsterone [extracellular]

1828. MAR08595
   limonene [cytosol] <-> limonene [extracellular]

1829. MAR08597
   (-)-trans-carveol [cytosol] -> (-)-trans-carveol [extracellular] Closed in the default model.

1830. MAR08599
   perillyl alcohol [cytosol] <-> perillyl alcohol [extracellular]

1831. MAR08600
   (+)-alpha-pinene [cytosol] -> (+)-alpha-pinene [extracellular] Closed in the default model.

1832. MAR08602
   alpha-pinene-oxide [cytosol] -> alpha-pinene-oxide [extracellular] Closed in the default model.

1833. MAR08612
   aquacob(III)alamin [extracellular] -> aquacob(III)alamin [cytosol]

1834. MAR08636
   cytosine [cytosol] <-> cytosine [extracellular]
   Genes: SLC29A2

1835. MAR08678
   cortisol [cytosol] <-> cortisol [extracellular]

1836. MAR08679
   corticosterone [cytosol] <-> corticosterone [extracellular]

1837. MAR08686
   3-mercaptolactate-cysteine-disulfide [cytosol] -> 3-mercaptolactate-cysteine-disulfide [extracellular] Closed in the default model.

1838. MAR08696
   beta-carotene [cytosol] <-> beta-carotene [extracellular]

1839. MAR08723
   dopamine-3-O-sulfate [cytosol] -> dopamine-3-O-sulfate [extracellular]

1840. MAR08732
   3 Na+ [extracellular] + selenate [extracellular] -> 3 Na+ [cytosol] + selenate [cytosol]
   Genes: SLC13A1 Closed in the default model.

1841. MAR08760
   D-tagatose [extracellular] -> D-tagatose [cytosol]

1842. MAR08797
   phenylacetylglutamine [cytosol] <-> phenylacetylglutamine [extracellular]

1843. MAR08846
   dehydroascorbic acid [cytosol] <-> dehydroascorbic acid [extracellular]
   Genes: SLC2A3 or SLC2A1 or SLC2A4

1844. MAR08849
   3,5,3-triiodothyronine-4-sulfate [cytosol] -> 3,5,3-triiodothyronine-4-sulfate [extracellular] Closed in the default model.

1845. MAR08850
   ATP [cytosol] + H2O [cytosol] + testosterone glucuronide [cytosol] -> ADP [cytosol] + H+ [cytosol] + Pi [cytosol] + testosterone glucuronide [extracellular]
   Genes: ABCC1

1846. MAR08852
   testosterone [cytosol] <-> testosterone [extracellular]

1847. MAR08853
   3 Na+ [extracellular] + thiosulfate [extracellular] -> 3 Na+ [cytosol] + thiosulfate [cytosol]
   Genes: SLC13A1 Closed in the default model.

1848. MAR08854
   thromboxane A2 [cytosol] <-> thromboxane A2 [extracellular]

1849. MAR08861
   H2O [cytosol] + urea [cytosol] -> H2O [extracellular] + urea [extracellular]
   Genes: SLC14A2 or SLC14A1 Closed in the default model.

1850. MAR08863
   12-hydroxydodecanoic acid [cytosol] -> 12-hydroxydodecanoic acid [extracellular] Closed in the default model.

1851. MAR08864
   14-hydroxytetradecanoic acid [cytosol] -> 14-hydroxytetradecanoic acid [extracellular] Closed in the default model.

1852. MAR08865
   16-hydroxyhexadecanoic acid [cytosol] -> 16-hydroxyhexadecanoic acid [extracellular] Closed in the default model.

1853. MAR08866
   19-hydroxytestosterone [cytosol] -> 19-hydroxytestosterone [extracellular] Closed in the default model.

1854. MAR08869
   aflatoxin B1-exo-8,9-epoxide [cytosol] -> aflatoxin B1-exo-8,9-epoxide [extracellular] Closed in the default model.

1855. MAR08870
   estradiol-17beta [cytosol] <-> estradiol-17beta [extracellular]

1856. MAR08873
   IV3NeuAc,III3Fuc-nLc4Cer [cytosol] <-> IV3NeuAc,III3Fuc-nLc4Cer [extracellular]

1857. MAR08878
   globoside [cytosol] <-> globoside [extracellular]

1858. MAR08881
   GD1beta [cytosol] <-> GD1beta [extracellular]

1859. MAR08883
   GD1c [cytosol] -> GD1c [extracellular] Closed in the default model.

1860. MAR08889
   betaine [extracellular] + 2 Na+ [extracellular] -> betaine [cytosol] + 2 Na+ [cytosol]
   Genes: SLC6A12 Closed in the default model.

1861. MAR08892, EC 3.6.3.10
   ATP [cytosol] + H2O [cytosol] + K+ [extracellular] -> ADP [cytosol] + H+ [cytosol] + K+ [cytosol] + Pi [cytosol]
   Genes: (ATP4A and ATP4B) or (ATP12A and ATP4B) Closed in the default model.

1862. MAR08893
   glycerate [cytosol] -> glycerate [extracellular]

1863. MAR08896
   GP1calpha [cytosol] -> GP1calpha [extracellular] Closed in the default model.

1864. MAR08898
   GP1c [cytosol] -> GP1c [extracellular] Closed in the default model.

1865. MAR08899
   GQ1balpha [cytosol] <-> GQ1balpha [extracellular]

1866. MAR08901
   GQ1b [cytosol] <-> GQ1b [extracellular]

1867. MAR08903
   GT1a [cytosol] <-> GT1a [extracellular]

1868. MAR08905
   4-hydroxy-17beta-estradiol [cytosol] <-> 4-hydroxy-17beta-estradiol [extracellular]

1869. MAR08907
   4-hydroxyphenylacetate [cytosol] <-> 4-hydroxyphenylacetate [extracellular]

1870. MAR08913
   lactose [Golgi apparatus] -> lactose [cytosol] Closed in the default model.

1871. MAR08763
   lactose [cytosol] -> lactose [lysosome] Closed in the default model.

1872. MAR08925
   Na+ [extracellular] + NH3 [cytosol] -> Na+ [cytosol] + NH3 [extracellular]
   Genes: SLC9A3 or SLC9A1 or SLC9A2 Closed in the default model.

1873. MAR08927
   (1R,2S)-naphthalene 1,2-oxide [cytosol] -> (1R,2S)-naphthalene 1,2-oxide [extracellular] Closed in the default model.

1874. MAR08931
   progesterone [cytosol] <-> progesterone [extracellular]

1875. MAR09173
   XTP [cytosol] <-> XTP [extracellular]

1876. MAR09175
   itaconate [cytosol] -> itaconate [extracellular] Closed in the default model.

1877. MAR09176
   estriol [cytosol] <-> estriol [extracellular]

1878. MAR09182
   D-arginine [cytosol] <-> D-arginine [extracellular]

1879. MAR09183
   ADP-glucose [cytosol] <-> ADP-glucose [extracellular]

1880. MAR09184
   ADP-mannose [cytosol] <-> ADP-mannose [extracellular]

1881. MAR09185
   D-ribulose [cytosol] -> D-ribulose [extracellular] Closed in the default model.

1882. MAR09187
   glucose-1,6-bisphosphate [cytosol] <-> glucose-1,6-bisphosphate [extracellular]

1883. MAR09188
   hyodeoxycholate [cytosol] -> hyodeoxycholate [extracellular] Closed in the default model.

1884. MAR09189
   glycodeoxycholate [cytosol] -> glycodeoxycholate [extracellular] Closed in the default model.

1885. MAR09192
   adrenaline [cytosol] -> adrenaline [extracellular]
   Genes: SLC22A2 or SLC29A4 or SLC22A1 Closed in the default model.

1886. MAR09193
   agmatine [cytosol] <-> agmatine [extracellular]
   Genes: SLC22A2

1887. MAR09608
   lipoic acid [extracellular] + 2 Na+ [extracellular] -> lipoic acid [cytosol] + 2 Na+ [cytosol]
   Genes: SLC5A6

1888. MAR09610
   Na+ [extracellular] + succinate [extracellular] -> Na+ [cytosol] + succinate [cytosol]
   Genes: SLC13A2 Closed in the default model.

1889. MAR09618
   1-methylnicotinamide [cytosol] -> 1-methylnicotinamide [extracellular]
   Genes: SLC22A2 or SLC22A1 Closed in the default model.

1890. MAR09636
   L-iduronic acid [cytosol] -> L-iduronic acid [extracellular]

1891. MAR09638
   4-aminobutanal [cytosol] <-> 4-aminobutanal [extracellular]

1892. MAR09639
   alloxan [cytosol] -> alloxan [extracellular] Closed in the default model.

1893. MAR09641
   sphingosine [cytosol] <-> sphingosine [extracellular]

1894. MAR09642
   ADP-ribose-2-phosphate [cytosol] -> ADP-ribose-2-phosphate [extracellular] Closed in the default model.

1895. MAR09643
   G00040 [cytosol] <-> G00040 [extracellular]

1896. MAR09644
   G00079 [cytosol] <-> G00079 [extracellular]

1897. MAR09645
   G00082 [cytosol] -> G00082 [extracellular] Closed in the default model.

1898. MAR09647
   V3(NeuAc)2-Gb5Cer [cytosol] <-> V3(NeuAc)2-Gb5Cer [extracellular]

1899. MAR09651
   G00086 [cytosol] <-> G00086 [extracellular]

1900. MAR09652
   homovanillate [cytosol] -> homovanillate [extracellular] Closed in the default model.

1901. MAR09656
   4-hydroxyretinoic acid [cytosol] -> 4-hydroxyretinoic acid [extracellular] Closed in the default model.

1902. MAR09657
   3-deoxy-D-glycero-D-galacto-2-nonulosonic acid [cytosol] <-> 3-deoxy-D-glycero-D-galacto-2-nonulosonic acid [extracellular]

1903. MAR09659
   eumelanin [cytosol] -> eumelanin [extracellular] Closed in the default model.

1904. MAR09720
   dolichol [cytosol] -> dolichol [extracellular]

1905. MAR09728
   glycogen [cytosol] <-> glycogen [extracellular]

1906. MAR04312
   D-glucitol [cytosol] <-> D-glucitol [extracellular]
   Genes: ARCN1 or COPE or COPA or COPB1 or COPG2 or COPG1 or COPB2

1907. MAR08430
   creatine-phosphate [mitochondria] -> creatine-phosphate [cytosol] Closed in the default model.

1908. Transport of Creatine Phosphate, Extracellular (Assumed Diffusion)
   creatine-phosphate [cytosol] <-> creatine-phosphate [extracellular]

1909. MAR08070
   (S)-3-sulfolactate [mitochondria] -> (S)-3-sulfolactate [cytosol]

1910. MAR08071
   (S)-3-sulfolactate [cytosol] -> (S)-3-sulfolactate [extracellular] Closed in the default model.

1911. MAR09015
   SAM [cytosol] -> SAM [mitochondria]
   Genes: SLC25A26
   Evidence: PMID 14674884

1912. MAR09019
   CDP [cytosol] -> CDP [mitochondria]

1913. MAR00166
   pentanoyl-CoA [cytosol] <-> pentanoyl-CoA [mitochondria]

1914. MAR00172
   heptanoyl-CoA [cytosol] -> heptanoyl-CoA [mitochondria] Closed in the default model.

1915. MAR00175
   octanoyl-CoA [cytosol] -> octanoyl-CoA [mitochondria] Closed in the default model.

1916. MAR00178
   nonanoyl-CoA [cytosol] -> nonanoyl-CoA [mitochondria] Closed in the default model.

1917. MAR00182
   decanoyl-CoA [cytosol] <-> decanoyl-CoA [mitochondria]

1918. MAR00185
   undecanoyl-CoA [cytosol] -> undecanoyl-CoA [mitochondria] Closed in the default model.

1919. MAR00578
   acyl-CoA pool [cytosol] -> acyl-CoA pool [mitochondria]
   Evidence: PMID 1550861

1920. MAR00587
   CL pool [cytosol] <-> CL pool [mitochondria]

1921. MAR00962
   5(S)-HPETE [cytosol] <-> 5(S)-HPETE [mitochondria]

1922. MAR01145
   5-oxo-6-trans-LTB4 [cytosol] <-> 5-oxo-6-trans-LTB4 [mitochondria]

1923. MAR01173
   3-oxo-10(R)-hydroxy-octadeca-(6E,8E,12Z)-trienoate [cytosol] <-> 3-oxo-10(R)-hydroxy-octadeca-(6E,8E,12Z)-trienoate [mitochondria]

1924. MAR01187
   5-oxo-(6E)-12-epi-LTB4 [cytosol] <-> 5-oxo-(6E)-12-epi-LTB4 [mitochondria]

1925. MAR01215
   3-oxo-10(S)-hydroxy-octadeca-(6E,8E,12Z)-trienoate [cytosol] <-> 3-oxo-10(S)-hydroxy-octadeca-(6E,8E,12Z)-trienoate [mitochondria]

1926. MAR01243
   20-COOH-10,11-dihydro-LTB4 [cytosol] -> 20-COOH-10,11-dihydro-LTB4 [mitochondria] Closed in the default model.

1927. MAR01267
   10,11-dihydro-LTB4-CoA [cytosol] -> 10,11-dihydro-LTB4-CoA [mitochondria] Closed in the default model.

1928. MAR01284
   10,11-dihydro-12-epi-LTB4 [cytosol] <-> 10,11-dihydro-12-epi-LTB4 [mitochondria]

1929. MAR01572
   HMG-CoA [cytosol] -> HMG-CoA [mitochondria] Closed in the default model.

1930. MAR01602
   5beta-cholestan-3alpha,7alpha,12alpha-triol [cytosol] -> 5beta-cholestan-3alpha,7alpha,12alpha-triol [mitochondria]
   Evidence: PMID 12543708 Closed in the default model.

1931. MAR01925
   cholesterol-STAR [cytosol] -> cholesterol-STAR [mitochondria] Closed in the default model.

1932. MAR01930
   isocaproic-aldehyde [mitochondria] -> isocaproic-aldehyde [cytosol]

1933. MAR08100
   isocaproic-aldehyde [cytosol] <-> isocaproic-aldehyde [extracellular]

1934. MAR01936
   pregnenolone [cytosol] <-> pregnenolone [mitochondria]

1935. MAR01994
   11-deoxycortisol [cytosol] -> 11-deoxycortisol [mitochondria]
   Evidence: PMID 15583024 Closed in the default model.

1936. MAR01997
   cortisol [cytosol] <-> cortisol [mitochondria]

1937. MAR02008
   11-deoxycorticosterone [cytosol] -> 11-deoxycorticosterone [mitochondria]
   Evidence: PMID 15583024

1938. MAR02012
   aldosterone [mitochondria] -> aldosterone [cytosol]

1939. MAR02013
   aldosterone [cytosol] <-> aldosterone [extracellular]

1940. MAR02065
   estrone-2,3-quinone [cytosol] <-> estrone-2,3-quinone [mitochondria]

1941. MAR02080
   estrone-3,4-quinone [cytosol] <-> estrone-3,4-quinone [mitochondria]

1942. MAR02094
   17beta-estradiol-3,4-quinone [cytosol] + H+ [inner mitochondria] -> 17beta-estradiol-3,4-quinone [mitochondria] + H+ [mitochondria]

1943. MAR02105
   17beta-estradiol-2,3-quinone [cytosol] <-> 17beta-estradiol-2,3-quinone [mitochondria]

1944. MAR03762
   2-methyl-3-oxopropanoate [cytosol] -> 2-methyl-3-oxopropanoate [mitochondria] Closed in the default model.

1945. MAR03789
   methylmalonate [cytosol] <-> methylmalonate [mitochondria]

1946. MAR03818
   L-glutamate 5-semialdehyde [cytosol] <-> L-glutamate 5-semialdehyde [mitochondria]

1947. MAR03946
   H2O2 [cytosol] -> H2O2 [mitochondria] Closed in the default model.

1948. MAR03954
   aminoacetone [mitochondria] -> aminoacetone [cytosol]

1949. Assumed Passive Diffusion into Extracellular Space
   aminoacetone [extracellular] <-> aminoacetone [cytosol]

1950. MAR04205
   thiamin-PP [cytosol] + H+ [inner mitochondria] -> H+ [mitochondria] + thiamin-PP [mitochondria] Closed in the default model.

1951. MAR04266
   nicotinamide D-ribonucleotide [cytosol] -> nicotinamide D-ribonucleotide [mitochondria] Closed in the default model.

1952. MAR04684
   phenylacetaldehyde [cytosol] + H+ [inner mitochondria] -> H+ [mitochondria] + phenylacetaldehyde [mitochondria] Closed in the default model.

1953. MAR04720
   pantetheine [cytosol] -> pantetheine [mitochondria] Closed in the default model.

1954. MAR04729
   N-pantothenoylcysteine [cytosol] <-> N-pantothenoylcysteine [mitochondria]

1955. MAR04738
   2-aminoadipate 6-semialdehyde [cytosol] + L-2-aminoadipate [mitochondria] -> 2-aminoadipate 6-semialdehyde [mitochondria] + L-2-aminoadipate [cytosol] Closed in the default model.

1956. MAR04754
   protoporphyrinogen IX [cytosol] -> protoporphyrinogen IX [mitochondria]
   Genes: ABCB6

1957. MAR04756
   protoporphyrin [cytosol] -> protoporphyrin [mitochondria]
   Genes: ABCB6 Closed in the default model.

1958. MAR04760
   heme [cytosol] -> heme [mitochondria]
   Genes: ABCB6
   Evidence: PMID 17785948 Closed in the default model.

1959. MAR04843
   GDP [cytosol] + GTP [mitochondria] -> GDP [mitochondria] + GTP [cytosol]
   Genes: ALDH3A1 or ALDH3B2 or ALDH1A3
   Evidence: PMID 11078702 Closed in the default model.

1960. MAR04850
   dUMP [mitochondria] -> dUMP [cytosol]
   Evidence: PMID 12657464, 14519855, 16194150 Closed in the default model.

1961. MAR07859
   dUMP [cytosol] <-> dUMP [nucleus]

1962. MAR04870
   malonate [cytosol] + Pi [mitochondria] -> malonate [mitochondria] + Pi [cytosol]
   Genes: SLC25A10
   Evidence: PMID 14598172, 10585886, 4424886, 4441366, 5099217, 8329439

1963. MAR04874
   NH3 [cytosol] <-> NH3 [mitochondria]
   Evidence: PMID 3888072

1964. MAR04888
   H2O [cytosol] -> H2O [mitochondria]
   Genes: AQP8
   Evidence: PMID 3888072, 4684694 Closed in the default model.

1965. MAR04898
   O2 [cytosol] <-> O2 [mitochondria]

1966. MAR04905
   ATP [cytosol] + Pi [mitochondria] -> ATP [mitochondria] + Pi [cytosol]
   Evidence: PMID 8132483 Closed in the default model.

1967. MAR04914
   CoA [cytosol] <-> CoA [mitochondria]
   Genes: SLC25A16 or SLC25A42
   Evidence: PMID 14598172, 19429682

1968. MAR04922
   CO2 [cytosol] <-> CO2 [mitochondria]
   Evidence: PMID 3888072, 911815

1969. MAR04951
   urea [cytosol] -> urea [mitochondria]
   Genes: AQP9
   Evidence: PMID 10505683, 10747366, 11546670, 12571750, 12856182, 8514890, 9124577 Closed in the default model.

1970. MAR04979
   thymine [cytosol] -> thymine [mitochondria]
   Evidence: PMID 12838422, 168203, 3728675, 8438778, 12006583, 14747464, 16595656, 17187757, 17279066, 6778226, 7479738, 7419607, 1260500

1971. MAR04998
   dGMP [mitochondria] -> dGMP [cytosol] Closed in the default model.

1972. MAR05014
   dihydrothymine [mitochondria] -> dihydrothymine [cytosol]
   Evidence: PMID 1260500

1973. Transport of 5, 6-Dihydrothymine, Sodium Symport, EC 3.1.1.4
   dihydrothymine [cytosol] + Na+ [cytosol] <-> Na+ [extracellular] + dihydrothymine [extracellular]

1974. Transport of 5, 6-Dihydrothymine, Diffusion, EC 3.1.1.4
   dihydrothymine [cytosol] -> dihydrothymine [extracellular] Closed in the default model.

1975. MAR05022
   NH4+ [cytosol] -> NH4+ [mitochondria]
   Genes: RHAG or RHBG or RHCG Closed in the default model.

1976. MAR05036
   guanosine [mitochondria] -> guanosine [cytosol]
   Genes: SLC29A1
   Evidence: PMID 12838422, 12006583, 14747464, 16595656, 17187757, 17279066, 7479738

1977. MAR05037
   guanosine [cytosol] <-> guanosine [extracellular]
   Genes: SLC29A1 or SLC29A2
   Evidence: PMID 12838422, 12006583, 14747464, 16595656, 17187757, 17279066, 7479738

1978. MAR05129
   guanosine [extracellular] + Na+ [extracellular] -> guanosine [cytosol] + Na+ [cytosol]
   Genes: SLC28A2 or SLC28A3
   Evidence: PMID 12856181, 10772724 Closed in the default model.

1979. MAR07729
   guanosine [cytosol] -> guanosine [lysosome]
   Genes: SLC29A3 Closed in the default model.

1980. MAR06360
   guanosine [extracellular] + 2 Na+ [extracellular] -> guanosine [cytosol] + 2 Na+ [cytosol]
   Genes: SLC28A3
   Evidence: PMID 12856181 Closed in the default model.

1981. Guanosine Transport in via Proton Symport Reversible
   guanosine [extracellular] + H+ [extracellular] -> guanosine [cytosol] + H+ [cytosol]
   Genes: SLC28A3 Closed in the default model.

1982. MAR05043
   Pi [cytosol] + H+ [inner mitochondria] -> H+ [mitochondria] + Pi [mitochondria]
   Genes: SLC25A3
   Evidence: PMID 14598172, 18406340, 2670944, 8132483

1983. MAR05222
   mitoApo-[ACP] [cytosol] -> mitoApo-[ACP] [mitochondria] Closed in the default model.

1984. MAR05225
   STAR [mitochondria] -> STAR [cytosol] Closed in the default model.

1985. MAR05224
   STAR [cytosol] -> STAR [lysosome] Closed in the default model.

1986. MAR05304
   dTMP [cytosol] -> dTMP [mitochondria]
   Evidence: PMID 17124168 Closed in the default model.

1987. MAR05361
   propanoyl-CoA [cytosol] -> propanoyl-CoA [mitochondria] Closed in the default model.

1988. MAR06328
   ADP [cytosol] + ATP [mitochondria] <-> ADP [mitochondria] + ATP [cytosol]
   Genes: SLC25A5 or SLC25A4 or SLC25A6
   Evidence: PMID 1459, 18406340, 8132483, 14598172

1989. MAR06338
   ATP [mitochondria] + dATP [cytosol] -> ATP [cytosol] + dATP [mitochondria]
   Genes: SLC25A19
   Evidence: PMID 14598172 Closed in the default model.

1990. MAR06339
   ATP [mitochondria] + dGTP [cytosol] -> ATP [cytosol] + dGTP [mitochondria]
   Genes: SLC25A19
   Evidence: PMID 14598172 Closed in the default model.

1991. MAR06340
   ATP [mitochondria] + dUTP [cytosol] -> ATP [cytosol] + dUTP [mitochondria]
   Genes: SLC25A19
   Evidence: PMID 14598172 Closed in the default model.

1992. MAR06341
   ADP [mitochondria] + dATP [cytosol] -> ADP [cytosol] + dATP [mitochondria]
   Genes: SLC25A19
   Evidence: PMID 14598172 Closed in the default model.

1993. MAR06342
   ADP [mitochondria] + dGTP [cytosol] -> ADP [cytosol] + dGTP [mitochondria]
   Genes: SLC25A19
   Evidence: PMID 14598172 Closed in the default model.

1994. MAR06343
   ADP [mitochondria] + dUTP [cytosol] -> ADP [cytosol] + dUTP [mitochondria]
   Genes: SLC25A19
   Evidence: PMID 14598172 Closed in the default model.

1995. MAR06438
   3-carboxy-alpha-chromanol [cytosol] <-> 3-carboxy-alpha-chromanol [mitochondria]

1996. MAR06454
   gamma-carboxyethyl-hydroxychroman [mitochondria] -> gamma-carboxyethyl-hydroxychroman [cytosol]

1997. MAR06469
   13-carboxy-gamma-tocopherol [cytosol] -> 13-carboxy-gamma-tocopherol [mitochondria]

1998. MAR06513
   FAD [mitochondria] + FADH2 [cytosol] -> FAD [cytosol] + FADH2 [mitochondria] Closed in the default model.

1999. MAR06517
   hydrogen-cyanide [cytosol] -> hydrogen-cyanide [mitochondria] Closed in the default model.

2000. MAR06890
   4-hydroxybenzoate [cytosol] <-> 4-hydroxybenzoate [mitochondria]

2001. MAR06902
   all-trans-decaprenyl-diphosphate [cytosol] <-> all-trans-decaprenyl-diphosphate [mitochondria]

2002. MAR07638
   H+ [cytosol] -> H+ [mitochondria]
   Genes: SLC25A14 or UCP1 or SLC25A27 or UCP3 or UCP2 Closed in the default model.

Subsystem: Transport reactions